One subsystem of 1897036.0 (lanl/friendlyNets), a genome-scale metabolic model of Firmicutes bacterium CAG:65_45_313: 7 reactions and 9 genes.
The model file names no subsystems; reactions are grouped by the subsystem or pathway that their identifiers have in BiGG, VMH, KEGG or MetaCyc, so a group may be only a fragment of its pathway.

1. (S)-methylmalonyl-CoA carboxy-lyase (propanoyl-CoA-forming), EC 4.1.1.41, 4.1.1.94, 7.2.4.3
   H+ + D-methylmalonyl-CoA -> CO2 + Propionyl-CoA  (cytosol)
   Genes: OLA56017.1 or OLA56021.1 or OLA56020.1

2. propanoyl-CoA:formate C-propanoyltransferase, EC 2.3.1.-, 2.3.1.54
   CoA + 2-Oxobutyrate <-> Formate + Propionyl-CoA  (cytosol)
   Genes: OLA50286.1

3. propanoyl-CoA:phosphate propanoyltransferase, EC 2.3.1.-, 2.3.1.222, 2.3.1.8
   Phosphate + Propionyl-CoA <-> Propionyl phosphate + CoA  (cytosol)
   Genes: OLA49124.1

4. glycerone-phosphate phosphate-lyase (methylglyoxal-forming), EC 4.2.3.3
   Glycerone-phosphate -> 2-Oxopropanal + Phosphate  (cytosol)
   Genes: OLA56099.1

5. Propane-1,2-diol:NAD+ oxidoreductase, EC 1.1.1.77
   1,2-Propanediol + NAD <-> L-Lactaldehyde + NADH + H+  (cytosol)
   Genes: OLA53030.1

6. Propane-1,3-diol:NAD+ 1-oxidoreductase, EC 1.1.1.1, 1.1.1.202
   Propanal + NADH + H+ <-> Optal + NAD  (cytosol)
   Genes: OLA49906.1 or OLA56272.1

7. 2-oxobutanoate:ferredoxin 2-oxidoreductase (CoA-propanoylating), EC 1.2.7.1, 1.2.7.2
   2 Oxidizedferredoxin + CoA + 2-Oxobutyrate -> 2 Reducedferredoxin + CO2 + H+ + Propionyl-CoA  (cytosol)

Subsystem: Propanoate metabolism